One subsystem of The Consensus Genome-Scale Metabolic Model of Yeast (hongzhonglu/digital_cell_course), a genome-scale metabolic model of Saccharomyces cerevisiae S288C: 15 reactions and 4 genes.

1. enoyl-ACP reductase (butanoyl-ACP), EC 1.3.1.104
   H+ + NADPH + trans-but-2-enoyl-ACP → NADP(+) + butanoyl-ACP  (mitochondrion)
   Genes: ETR1 [YBR026C]
   Evidence: PMID 11509667

2. enoyl-ACP reductase (hexanoyl-ACP), EC 1.3.1.104
   H+ + NADPH + trans-hex-2-enoyl-ACP → NADP(+) + hexanoyl-ACP  (mitochondrion)
   Genes: ETR1 [YBR026C]
   Evidence: PMID 11509667

3. enoyl-ACP reductase (octanoyl-ACP), EC 1.3.1.104
   H+ + NADPH + trans-oct-2-enoyl-ACP → NADP(+) + octanoyl-ACP  (mitochondrion)
   Genes: ETR1 [YBR026C]
   Evidence: PMID 11509667

4. elongase I (3-oxotetradecanoyl-CoA), EC 2.3.1.199
   lauroyl-CoA + malonyl-CoA + H+ → CO2 + CoA + 3-oxotetradecanoyl-CoA  (endoplasmic reticulum membrane)
   Genes: ELO1 [YJL196C]
   Evidence: PMID 22345606
   MetaNetX MNXR122920

5. trans-2-enoyl-CoA reductase (n-C14:0CoA), EC 1.3.1.93
   H+ + NADPH + trans-tetradec-2-enoyl-CoA → myristoyl-CoA + NADP(+)  (endoplasmic reticulum membrane)
   Genes: TSC13 [YDL015C]
   Evidence: PMID 22345606
   KEGG R03989; MetaNetX MNXR95374

6. elongase I (3-oxopalmitoyl-CoA), EC 2.3.1.199
   malonyl-CoA + H+ + myristoyl-CoA → CO2 + CoA + 3-oxopalmitoyl-CoA  (endoplasmic reticulum membrane)
   Genes: ELO1 [YJL196C]
   Evidence: PMID 22345606
   MetaNetX MNXR122921

7. trans-2-enoyl-CoA reductase (n-C16:0CoA), EC 1.3.1.93
   H+ + NADPH + trans-hexadec-2-enoyl-CoA → palmitoyl-CoA + NADP(+)  (endoplasmic reticulum membrane)
   Genes: TSC13 [YDL015C]
   Evidence: PMID 22345606

8. palmitoyl-CoA desaturase (n-C16:0CoA -> n-C16:1CoA), ER membrane, EC 1.14.19.1
   H+ + palmitoyl-CoA + oxygen + NADH → 2 H2O + palmitoleoyl-CoA(4-) + NAD  (endoplasmic reticulum membrane)
   Genes: OLE1 [YGL055W]
   Evidence: PMID 22345606

9. trans-2-enoyl-CoA reductase (n-C18:0CoA), EC 1.3.1.93
   H+ + NADPH + trans-octadec-2-enoyl-CoA → stearoyl-CoA + NADP(+)  (endoplasmic reticulum membrane)
   Genes: TSC13 [YDL015C]
   Evidence: PMID 22345606
   KEGG R07761; MetaNetX MNXR97895

10. stearoyl-CoA desaturase (n-C18:0CoA -> n-C18:1CoA), ER membrane, EC 1.14.19.1
   H+ + stearoyl-CoA + oxygen + NADH → 2 H2O + NAD + oleoyl-CoA  (endoplasmic reticulum membrane)
   Genes: OLE1 [YGL055W]
   Evidence: PMID 22345606

11. trans-2-enoyl-CoA reductase (n-C20:0CoA), EC 1.3.1.93
   H+ + NADPH + trans-icos-2-enoyl-CoA → icosanoyl-CoA + NADP(+)  (endoplasmic reticulum membrane)
   Genes: TSC13 [YDL015C]
   Evidence: PMID 22345606

12. trans-2-enoyl-CoA reductase (n-C22:0CoA), EC 1.3.1.93
   H+ + NADPH + trans-docos-2-enoyl-CoA → docosanoyl-CoA + NADP(+)  (endoplasmic reticulum membrane)
   Genes: TSC13 [YDL015C]
   Evidence: PMID 22345606

13. trans-2-enoyl-CoA reductase (n-C24:0CoA), EC 1.3.1.93
   H+ + NADPH + trans-tetracos-2-enoyl-CoA → tetracosanoyl-CoA + NADP(+)  (endoplasmic reticulum membrane)
   Genes: TSC13 [YDL015C]
   Evidence: PMID 22345606

14. trans-2-enoyl-CoA reductase (n-C26:0CoA), EC 1.3.1.93
   H+ + NADPH + trans-hexacos-2-enoyl-CoA → NADP(+) + hexacosanoyl-CoA  (endoplasmic reticulum membrane)
   Genes: TSC13 [YDL015C]
   Evidence: PMID 22345606
   MetaNetX MNXR118013

15. palmitoyl-CoA hydrolase, EC 3.1.2.-, 3.1.2.2
   H2O + trans-2,cis-9-octadecadienoyl-CoA → CoA + H+ + (9Z,12Z)-octadecadienoate  (cytoplasm)
   KEGG R08177; MetaNetX MNXR99136
   Note: metabolites observed in metabolomics data (PR #156)

Subsystem: Biosynthesis of unsaturated fatty acids